metacyc:nicotine degradation III (VPP pathway) in Pseudomonas putida KT2440
Subsystem of Pseudomonas putida KT2440 (brsynth/rptools), a genome-scale metabolic model of Pseudomonas putida KT2440. It holds 4 reactions.

1. R44F95782, EC 1.13.11.9
   O2 + 2,5-dihydroxypyridine → H(+) + N-formylmaleamate  (cytoplasm)

2. R40DD39C0, EC 3.5.1.106
   H2O + N-formylmaleamate → H(+) + formate + maleamate  (cytoplasm)

3. R485A5F40, EC 3.5.1.107
   H2O + maleamate → maleate + NH4(+)  (cytoplasm)

4. R29E43110, EC 5.2.1.1
   maleate ⇌ fumarate  (cytoplasm)